One subsystem of Lactobacillus acetotolerans DSM 20749 = JCM 3825 (Tjmoutinho/Lactobacillus), a genome-scale metabolic model of Lactobacillus acetotolerans DSM 20749 = JCM 3825: 7 reactions and 5 genes.
The model file names no subsystems; reactions are grouped by the subsystem or pathway that their identifiers have in BiGG, VMH, KEGG or MetaCyc, so a group may be only a fragment of its pathway.

1. UDP-N-acetylmuramoyl-L-alanyl-D-glutamate:L-lysine gamma-ligase (ADP-forming), EC 6.3.2.7
   ATP + L-Lysine + UDP-N-acetylmuramoyl-L-alanyl-D-glutamate ⇌ ADP + Phosphate + H+ + UDP-N-acetylmuramoyl-L-alanyl-D-glutamyl-L-lysine  (cytosol)
   Genes: 1423714_._4_._peg_._898

2. Undecaprenyl-diphosphate phosphohydrolase, EC 3.6.1.27
   H2O + Bactoprenyl diphosphate → Phosphate + 2 H+ + Undecaprenylphosphate  (cytosol)
   Genes: 1423714_._4_._peg_._400

3. UDPMurAc(oyl-L-Ala-D-gamma-Glu-L-Lys-D-Ala-D-Ala):undecaprenyl-phosphate phospho-N-acetylmuramoyl-pentapeptide-transferase, EC 2.7.8.13
   Undecaprenylphosphate + UDPMurAc(oyl-L-Ala-D-gamma-Glu-L-Lys-D-Ala-D-Ala) ⇌ UMP + MurAc(oyl-L-Ala-D-gamma-Glu-L-Lys-D-Ala-D-Ala)-diphospho- undecaprenol  (cytosol)
   Genes: 1423714_._4_._peg_._488

4. UDP-N-acetylmuramoyl-L-alanyl-gamma-D-glutamyl-meso-2,6-diaminopimeloyl-D-alanyl-D-alanine:undecaprenyl-phosphate phospho-N-acetylmuramoyl-pentapeptide-transferase, EC 2.7.8.13
   Undecaprenylphosphate + UDP-N-acetylmuramoyl-L-alanyl-D-glutamyl-6-carboxy-L-lysyl-D-alanyl- D-alanine ⇌ UMP + Undecaprenyl-diphospho-N-acetylmuramoyl-L-alanyl-D-glutamyl-meso-2-6-diaminopimeloyl-D-alanyl-D-alanine  (cytosol)
   Genes: 1423714_._4_._peg_._488

5. UDP-N-acetyl-D-glucosamine:undecaprenyl-diphospho-N-acetylmuramoyl-L-alanyl-gamma-D-glutamyl-meso-2,6-diaminopimeloyl-D-alanyl-D-alanine 4-beta-N-acetylglucosaminlytransferase, EC 2.4.1.227
   UDP-N-acetylglucosamine + Undecaprenyl-diphospho-N-acetylmuramoyl-L-alanyl-D-glutamyl-meso-2-6-diaminopimeloyl-D-alanyl-D-alanine ⇌ UDP + Undecaprenyl-diphospho-N-acetylmuramoyl--N-acetylglucosamine-L-ala-D-glu-meso-2-6-diaminopimeloyl-D-ala-D-ala  (cytosol)
   Genes: 1423714_._4_._peg_._490

6. UDP-N-acetyl-D-glucosamine:N-acetyl-alpha-D-muramyl(oyl-L-Ala-gamma-D-Glu-L-Lys-D-Ala-D-Ala)-diphosphoundecaprenol 4-beta-N-acetylglucosaminlytransferase, EC 2.4.1.227
   UDP-N-acetylglucosamine + MurAc(oyl-L-Ala-D-gamma-Glu-L-Lys-D-Ala-D-Ala)-diphospho- undecaprenol ⇌ UDP + Undecaprenyl-diphospho-N-acetylmuramoyl-(N-acetylglucosamine)-L-alanyl-gamma-D-glutamyl-L-lysyl-D-alanyl-D-alanine  (cytosol)
   Genes: 1423714_._4_._peg_._490

7. Undecaprenyl-diphospho-N-acetylmuramoyl-(N-acetylglucosamine)-L-alanyl-gamma-D-glutamyl-L-lysyl-D-alanyl-D-alanine:ammonia ligase (ADP-forming), EC 6.3.5.-
   ATP + NH3 + Undecaprenyl-diphospho-N-acetylmuramoyl-(N-acetylglucosamine)-L-alanyl-gamma-D-glutamyl-L-lysyl-D-alanyl-D-alanine → ADP + Phosphate + H+ + Undecaprenyl-diphospho-N-acetylmuramoyl-(N-acetylglucosamine)-L-alanyl-D-isoglutaminyl-L-lysyl-D-alanyl-D-alanine  (cytosol)
   Genes: 1423714_._4_._peg_._891

Genes: 1423714_._4_._peg_._490, 1423714_._4_._peg_._488, 1423714_._4_._peg_._898, 1423714_._4_._peg_._891, 1423714_._4_._peg_._400

Subsystem: Peptidoglycan biosynthesis